Path2Models BMID000000142536: Carbon fixation in photosynthetic organisms
Organism: Corynebacterium pseudotuberculosis (strain C231)
17 reactions and 15 genes.
The model assigns no subsystems; reactions are grouped by the KEGG pathway of their KEGG reaction, so a group may be only a fragment of its pathway. Arrows are two-way because the pipeline did not curate directions.

1. D-fructose-1,6-bisphosphate D-glyceraldehyde-3-phosphate-lyase (glycerone-phosphate-forming), EC 4.1.2.13
   D-fructofuranose 1,6-bisphosphate(4-) <-> D-glyceraldehyde 3-phosphate + glycerone phosphate  (intracellular)
   Genes: CpC231_1853

2. D-glyceraldehyde-3-phosphate:NAD+ oxidoreductase (phosphorylating), EC 1.2.1.12, 1.2.1.13, 1.2.1.59
   H(+) + NADH(2-) + 3-phosphonato-D-glyceroyl phosphate(4-) <-> D-glyceraldehyde 3-phosphate + NAD(+) + phosphate  (intracellular)
   Genes: CpC231_0692 or CpC231_1105

3. D-glyceraldehyde-3-phosphate aldose-ketose-isomerase, EC 5.3.1.1
   glycerone phosphate <-> D-glyceraldehyde 3-phosphate  (intracellular)
   Genes: CpC231_1103

4. Sedoheptulose-7-phosphate:D-glyceraldehyde-3-phosphate glycolaldehyde transferase, EC 2.2.1.1
   sedoheptulose 7-phosphate(2-) + D-glyceraldehyde 3-phosphate <-> D-xylulose 5-phosphate(2-) + D-ribose 5-phosphate  (intracellular)
   Genes: CpC231_1096

5. D-ribose-5-phosphate aldose-ketose-isomerase, EC 5.3.1.20, 5.3.1.6
   D-ribulose 5-phosphate(2-) <-> D-ribose 5-phosphate  (intracellular)
   Genes: CpC231_1608

6. D-Ribulose-5-phosphate 3-epimerase, EC 5.1.3.1
   D-xylulose 5-phosphate(2-) <-> D-ribulose 5-phosphate(2-)  (intracellular)
   Genes: CpC231_1115

7. D-Fructose 6-phosphate:D-glyceraldehyde-3-phosphate glycolaldehyde transferase, EC 2.2.1.1
   D-xylulose 5-phosphate(2-) + D-erythrose 4-phosphate(2-) <-> D-glyceraldehyde 3-phosphate + beta-D-fructofuranose 6-phosphate(2-)  (intracellular)
   Genes: CpC231_1096

8. D-glyceraldehyde-3-phosphate:NADP+ oxidoreductase (phosphorylating), EC 1.2.1.13, 1.2.1.59
   H(+) + 3-phosphonato-D-glyceroyl phosphate(4-) + NADPH <-> NADP(+) + D-glyceraldehyde 3-phosphate + phosphate  (intracellular)
   Genes: CpC231_0692 or CpC231_1105

9. (S)-malate:NADP+ oxidoreductase, EC 1.1.1.299, 1.1.1.82
   H(+) + oxaloacetate + NADPH <-> NADP(+) + (S)-malate  (intracellular)
   Genes: CpC231_1596

10. (S)-malate:NAD+ oxidoreductase, EC 1.1.1.299, 1.1.1.37, 1.1.1.38
   H(+) + NADH(2-) + oxaloacetate <-> NAD(+) + (S)-malate  (intracellular)
   Genes: CpC231_1596

11. D-Fructose-1,6-bisphosphate 1-phosphohydrolase, EC 3.1.3.11
   H2O + D-fructofuranose 1,6-bisphosphate(4-) <-> beta-D-fructofuranose 6-phosphate(2-) + phosphate  (intracellular)
   Genes: CpC231_0738 or CpC231_0879

12. Sedoheptulose 1,7-bisphosphate D-glyceraldehyde-3-phosphate-lyase, EC 4.1.2.-, 4.1.2.13
   D-erythrose 4-phosphate(2-) + glycerone phosphate <-> sedoheptulose 1,7-bisphosphate(4-)  (intracellular)
   Genes: CpC231_1853

13. ATP:3-phospho-D-glycerate 1-phosphotransferase, EC 2.7.2.3
   3-phosphonato-D-glyceroyl phosphate(4-) + ADP <-> 3-phospho-D-glycerate + ATP  (intracellular)
   Genes: CpC231_1104

14. L-Alanine:2-oxoglutarate aminotransferase, EC 2.6.1.2
   pyruvate + L-glutamate <-> 2-oxoglutarate + L-alanine zwitterion  (intracellular)
   Genes: CpC231_1918 or CpC231_1337

15. L-Aspartate:2-oxoglutarate aminotransferase, EC 2.6.1.1
   oxaloacetate + L-glutamate <-> 2-oxoglutarate + L-aspartate(1-)  (intracellular)
   Genes: CpC231_1918

16. phosphate:oxaloacetate carboxy-lyase (adding phosphate;phosphoenolpyruvate-forming), EC 4.1.1.31
   H(+) + oxaloacetate + phosphate <-> CO(2) + H2O + phosphoenolpyruvate  (intracellular)
   Genes: CpC231_1102 or CpC231_1936

17. ATP:oxaloacetate carboxy-lyase (transphosphorylating;phosphoenolpyruvate-forming), EC 4.1.1.49
   CO(2) + ADP + phosphoenolpyruvate <-> ATP + oxaloacetate  (intracellular)
   Genes: CpC231_1102 or CpC231_1936

Genes: CpC231_1853, CpC231_0692, CpC231_1105, CpC231_1103, CpC231_0738, CpC231_0879, CpC231_1104, CpC231_1596, CpC231_1096, CpC231_1608, CpC231_1115, CpC231_1918, CpC231_1337, CpC231_1102, CpC231_1936